One subsystem of genericHuman2 (SysBioChalmers/LiverCellMetabolismSimulation), a genome-scale metabolic model of Homo sapiens: 51 reactions and 27 genes.

- LacCer pool + UDP-N-acetylglucosamine → lc3Cer + UDP in the cytosol. Lactosylceramide 1, 3-N-Acetyl-Beta-D-Glucosaminyltransferase (EC 2.4.1.206), encoded by B3GNT5.
- lc3Cer + UDP-galactose → lc4Cer + UDP in the cytosol. Glucosaminylgalactosylglucosylceramide Beta-Galactosyltransferase (EC 2.4.1.86), encoded by B3GALT2 or B3GALT1 or B3GALT5. Closed in the default model.
- CMP-N-acetylneuraminate + lc4Cer → 3-isoLM1 + CMP in the cytosol. HMR_0861 (EC 2.4.99.6), encoded by ST3GAL4 or ST3GAL3. Closed in the default model.
- 3-isoLM1 + GDP-L-fucose → fuc-3-isoLM1 + GDP in the cytosol. HMR_0862 (EC 2.4.1.65), encoded by FUT5 or FUT6 or FUT3. Closed in the default model.
- GDP-L-fucose + lc4Cer → fuc-Lc4Cer + GDP in the cytosol. HMR_0863 (EC 2.4.1.65), encoded by FUT5 or FUT6 or FUT3. Closed in the default model.
- GDP-L-fucose + lc4Cer → GDP + IV2Fuc-Lc4Cer in the cytosol. Galactoside 2-Alpha-L-Fucosyltransferase (EC 2.4.1.69), encoded by FUT1 or FUT2. Closed in the default model.
- IV2Fuc-Lc4Cer + UDP-N-acetyl-D-galactosamine → type I A glycolipid + UDP in the cytosol. HMR 0867 (EC 2.4.1.40), encoded by ABO or ENSG00000256062. Closed in the default model.
- GDP-L-fucose + type I A glycolipid → fucacgalfucgalacglcgalgluside heparan sulfate + GDP in the cytosol. 3-Galactosyl-N-Acetylglucosaminide 4-Alpha-L-Fucosyltransferase (EC 2.4.1.65), encoded by FUT5 or FUT6 or FUT3. Closed in the default model.
- IV2Fuc-Lc4Cer + UDP-galactose → type I B glycolipid + UDP in the cytosol. Fucosylgalactoside 3-Alpha-Galactosyltransferase (EC 2.4.1.37), encoded by ABO or ENSG00000256062. Closed in the default model.
- G00040 + GDP ⇌ GDP-L-fucose + type I B glycolipid in the cytosol. 3-Galactosyl-N-Acetylglucosaminide 4-Alpha-L-Fucosyltransferase (EC 2.4.1.65), encoded by FUT5 or FUT6 or FUT3.
- G00038 + GDP-L-fucose → GDP + type I B glycolipid in the cytosol. HMR_0866 (EC 2.4.1.69), encoded by FUT1 or FUT2. Closed in the default model.
- GDP-L-fucose + IV2Fuc-Lc4Cer → GDP + IV2Fuc,III4Fuc-Lc4Cer in the cytosol. HMR_0871 (EC 2.4.1.65), encoded by FUT5 or FUT6 or FUT3. Closed in the default model.
- GDP-L-fucose + sialyl-3-paragloboside → GDP + IV3NeuAc,III3Fuc-nLc4Cer in the cytosol. 4-Galactosyl-N-Acetylglucosaminide 3-Alpha-L-Fucosyltransferase (EC 2.4.1.152, 2.4.1.-), encoded by FUT9 or FUT7 or FUT4. Closed in the default model.
- GDP-L-fucose + nLc5Cer(G00051) → GDP + type II B antigen in the cytosol. HMR_0880 (EC 2.4.1.69), encoded by FUT1 or FUT2. Closed in the default model.
- GDP-L-fucose + IV2Fuc-nLc4Cer → GDP + III3,IV2Fuc-nLc4Cer in the cytosol. HMR_0882 (EC 2.4.1.152, 2.4.1.-), encoded by FUT9 or FUT7 or FUT4. Closed in the default model.
- GDP-L-fucose + paragloboside → GDP + IV2Fuc-nLc4Cer in the cytosol. HMR_0883 (EC 2.4.1.69), encoded by FUT1 or FUT2. Closed in the default model.
- IV2Fuc-nLc4Cer + UDP-galactose → type II B antigen + UDP in the cytosol. HMR_0881 (EC 2.4.1.37), encoded by ABO or ENSG00000256062. Closed in the default model.
- IV2Fuc-nLc4Cer + UDP-N-acetyl-D-galactosamine → type II A antigen + UDP in the cytosol. HMR_0884 (EC 2.4.1.40), encoded by ABO or ENSG00000256062. Closed in the default model.
- type II A antigen + UDP-galactose → G00057 + UDP in the cytosol. HMR_0885 (EC 2.4.1.-), no gene assigned.
- G00057 + GDP-L-fucose → GDP + type III H glycolipid in the cytosol. HMR_0886 (EC 2.4.1.69), encoded by FUT1 or FUT2. Closed in the default model.
- type III H glycolipid + UDP-N-acetyl-D-galactosamine → type III A glycolipid + UDP in the cytosol. HMR_0887 (EC 2.4.1.40), encoded by ABO or ENSG00000256062. Closed in the default model.
- GDP-L-fucose + paragloboside → GDP + III3Fuc-nLc4Cer in the cytosol. HMR_0888 (EC 2.4.1.152, 2.4.1.65, 2.4.1.-), encoded by FUT5 or FUT6 or FUT3 or FUT9 or FUT4. Closed in the default model.
- GDP-L-fucose + nLc8Cer → G00084 + GDP in the cytosol. HMR_0893 (EC 2.4.1.152, 2.4.1.65, 2.4.1.-), encoded by FUT5 or FUT6 or FUT3 or FUT9 or FUT4.
- G00084 + GDP-L-fucose → G00085 + GDP in the cytosol. HMR_0894 (EC 2.4.1.152, 2.4.1.65, 2.4.1.-), encoded by FUT5 or FUT6 or FUT3 or FUT9 or FUT4.
- G00085 + GDP-L-fucose → G00086 + GDP in the cytosol. HMR_0895 (EC 2.4.1.152, 2.4.1.65, 2.4.1.-), encoded by FUT5 or FUT6 or FUT3 or FUT9 or FUT4.
- GDP-L-fucose + nLc6Cer → GDP + V3Fuc-nLc6Cer in the cytosol. HMR_0896 (EC 2.4.1.152, 2.4.1.65, 2.4.1.-), encoded by FUT5 or FUT6 or FUT3 or FUT9 or FUT4. Closed in the default model.
- GDP-L-fucose + V3Fuc-nLc6Cer → GDP + V3Fuc,III3Fuc-nLc6Cer in the cytosol. HMR_0897 (EC 2.4.1.152, 2.4.1.65, 2.4.1.-), encoded by FUT5 or FUT6 or FUT3 or FUT9 or FUT4. Closed in the default model.
- GDP-L-fucose + nLc6Cer → GDP + VI2Fuc-nLc6 in the cytosol. HMR_0898 (EC 2.4.1.69), encoded by FUT1 or FUT2.
- GDP-L-fucose + VI2Fuc-nLc6 → G00081 + GDP in the cytosol. HMR_0899 (EC 2.4.1.152, 2.4.1.65, 2.4.1.-), encoded by FUT5 or FUT6 or FUT3 or FUT9 or FUT4.
- G00081 + GDP-L-fucose → G00082 + GDP in the cytosol. HMR_0900 (EC 2.4.1.152, 2.4.1.65, 2.4.1.-), encoded by FUT5 or FUT6 or FUT3 or FUT9 or FUT4.
- UDP-galactose + VI2Fuc-nLc6 → G00083 + UDP in the cytosol. HMR_0901 (EC 2.4.1.37), encoded by ABO or ENSG00000256062. Closed in the default model.
- UDP-N-acetyl-D-galactosamine + VI2Fuc-nLc6 → G00072 + UDP in the cytosol. HMR_0902 (EC 2.4.1.40), encoded by ABO or ENSG00000256062. Closed in the default model.
- G00072 + UDP-galactose → G00073 + UDP in the cytosol. HMR_0903 (EC 2.4.1.-), no gene assigned.
- G00073 + GDP-L-fucose → G00074 + GDP in the cytosol. HMR_0904 (EC 2.4.1.69), encoded by FUT1 or FUT2. Closed in the default model.
- G00074 + UDP-N-acetyl-D-galactosamine → type IIIAb + UDP in the cytosol. HMR_0905 (EC 2.4.1.40), encoded by ABO or ENSG00000256062. Closed in the default model.
- GDP-L-fucose + iso-nLc8Cer → GDP + monofucosyllactoisooctaosylceramide in the cytosol. Galactoside 2-Alpha-L-Fucosyltransferase (EC 2.4.1.69), encoded by FUT1 or FUT2. Closed in the default model.
- GDP-L-fucose + monofucosyllactoisooctaosylceramide → G00079 + GDP in the cytosol. Galactoside 2-Alpha-L-Fucosyltransferase (EC 2.4.1.69), encoded by FUT1 or FUT2. Closed in the default model.
- GDP-L-fucose + nLc6Cer → GDP + III3Fuc-nLc6Cer in the cytosol. 4-Galactosyl-N-Acetylglucosaminide 3-Alpha-L-Fucosyltransferase (EC 2.4.1.152, 2.4.1.65, 2.4.1.-), encoded by FUT5 or FUT6 or FUT3 or FUT9 or FUT4.
- lc4Cer + UDP-galactose → G00038 + UDP in the cytosol. HMR_0865 (EC 2.4.1.87), no gene assigned.
- lc3Cer + UDP-galactose → paragloboside + UDP in the cytosol. HMR 0875 (EC 2.4.1.-), encoded by B4GALT1 or B4GALT2 or B4GALT4 or B4GALT3.
- CMP-N-acetylneuraminate + paragloboside → CMP + sialyl-3-paragloboside in the cytosol. Neolactotetraosylceramide Alpha-2, 3-Sialyltransferase (EC 2.4.99.10), encoded by ST3GAL6.
- CMP-N-acetylneuraminate + sialyl-3-paragloboside → 3,8-LD1 + CMP in the cytosol. Alpha-N-Acetylneuraminate Alpha-2, 8-Sialyltransferase (EC 2.4.99.8), encoded by ST8SIA1. Closed in the default model.
- paragloboside + UDP-galactose → nLc5Cer(G00051) + UDP in the cytosol. HMR_0879 (EC 2.4.1.87), no gene assigned.
- paragloboside + UDP-N-acetylglucosamine → nLc5Cer + UDP in the cytosol. N-Acetyllactosaminide Beta-1, 3-N-Acetylglucosaminyltransferase (EC 2.4.1.149, 2.4.1.-), encoded by B3GNT2 or B4GAT1 or B3GNT4 or B3GNT3.
- nLc5Cer + UDP-galactose → nLc6Cer + UDP in the cytosol. HMR 0890 (EC 2.4.1.-), encoded by B4GALT1 or B4GALT2 or B4GALT4 or B4GALT3.
- nLc6Cer + UDP-N-acetylglucosamine → nLc7Cer + UDP in the cytosol. HMR_0891 (EC 2.4.1.149, 2.4.1.-), encoded by B3GNT2 or B4GAT1 or B3GNT4 or B3GNT3.
- nLc7Cer + UDP-galactose → nLc8Cer + UDP in the cytosol. HMR_0892 (EC 2.4.1.-), no gene assigned.
- nLc6Cer + UDP-N-acetylglucosamine → G00077 + UDP in the cytosol. HMR 0906 (EC 2.4.1.150), encoded by GCNT2.
- G00077 + UDP-galactose → iso-nLc8Cer + UDP in the cytosol. HMR 0907 (EC 2.4.1.-), no gene assigned.
- CMP-N-acetylneuraminate + nLc6Cer → CMP + VI3NeuAc-nLc6Cer in the cytosol. HMR 0910 (EC 2.4.99.10), encoded by ST3GAL6.
- sphingosine + UDP-galactose ⇌ psychosine + UDP in the cytosol. UDP-Alpha-D-Galactose:Sphingosine 1-Beta-Galactosyltransferase (EC 2.4.1.23), no gene assigned.

Subsystem: Glycosphingolipid biosynthesis-lacto and neolacto series